One subsystem of H. sapiens Recon 1 (pascalaldo/bigg_models_data), a genome-scale metabolic model of Homo sapiens: 30 reactions and 28 genes.

1. isoleucine transaminase, EC 2.6.1.42
   2-Oxoglutarate + L-Isoleucine <=> (S)-3-Methyl-2-oxopentanoate + L-Glutamate  (cytosol)
   Genes: BCAT1
   Evidence: PMID 6933702, 9165094

2. leucine transaminase, EC 2.6.1.6
   2-Oxoglutarate + L-Leucine <=> 4-Methyl-2-oxopentanoate + L-Glutamate  (cytosol)
   Genes: BCAT1
   Evidence: PMID 6933702, 9165094

3. valine transaminase, EC 2.6.1.42
   2-Oxoglutarate + L-Valine <=> 3-Methyl-2-oxobutanoate + L-Glutamate  (cytosol)
   Genes: BCAT1
   Evidence: PMID 6933702, 9165094

4. Methylmalonyl-CoA decarboxylase, EC 4.1.1.41
   H+ + (S)-Methylmalonyl-CoA => CO2 + Propanoyl-CoA  (cytosol)
   Genes: MLYCD
   Evidence: PMID 12123667, 12955715

5. Methylmalonyl-CoA decarboxylase, peroxisomal, EC 4.1.1.41
   H+ + (S)-Methylmalonyl-CoA => CO2 + Propanoyl-CoA  (peroxisome)
   Genes: MLYCD
   Evidence: PMID 12123667, 12955715

6. L-3-aminoisobutyrate transaminase, mitochondrial, EC 2.6.1.22
   2-Methyl-3-oxopropanoate + L-Glutamate <=> L-3-Amino-isobutanoate + 2-Oxoglutarate  (mitochondria)
   Genes: (ABAT) or (ABAT)

7. isoleucine transaminase, mitochondrial, EC 2.6.1.42
   2-Oxoglutarate + L-Isoleucine <=> (S)-3-Methyl-2-oxopentanoate + L-Glutamate  (mitochondria)
   Genes: BCAT2
   Evidence: PMID 6933702, 9165094

8. _2-oxoisovalerate dehydrogenase (acylating; 3-methyl-2-oxopentanoate), mitochondrial, EC 1.2.1.25
   (S)-3-Methyl-2-oxopentanoate + Coenzyme A + Nicotinamide adenine dinucleotide => 2-Methylbutanoyl-CoA + CO2 + Nicotinamide adenine dinucleotide - reduced  (mitochondria)
   Genes: (BCKDHA and BCKDHB) and (DLD) and (DBT) or (BCKDHB and BCKDHA) and (DLD) and (DBT)
   Evidence: PMID 1429740, 2914958

9. acyl-CoA dehydrogenase (2-methylbutanoyl-CoA), mitochondrial, EC 1.3.99.12
   2-Methylbutanoyl-CoA + Flavin adenine dinucleotide oxidized => trans-2-Methylbut-2-enoyl-CoA + Flavin adenine dinucleotide reduced  (mitochondria)
   Genes: (ACADSB) or (ACADM)
   Evidence: PMID 11013134

10. _2-Methylprop-2-enoyl-CoA (2-Methylbut-2-enoyl-CoA), mitochondrial, EC 4.2.1.17
   trans-2-Methylbut-2-enoyl-CoA + H2O <=> (S)-3-Hydroxy-2-methylbutyryl-CoA  (mitochondria)
   Genes: (ECHS1) or (HADHB) and (HADHA)

11. _3-hydroxyacyl-CoA dehydrogenase (2-Methylacetoacetyl-CoA), mitochondrial, EC 1.1.1.35
   (S)-3-Hydroxy-2-methylbutyryl-CoA + Nicotinamide adenine dinucleotide <=> 2-Methyl-3-acetoacetyl-CoA + H+ + Nicotinamide adenine dinucleotide - reduced  (mitochondria)
   Genes: HSD17B10

12. acetyl-CoA C-acetyltransferase, mitochondrial, EC 2.3.1.9
   2-Methyl-3-acetoacetyl-CoA + Coenzyme A <=> Acetyl-CoA + Propanoyl-CoA  (mitochondria)
   Genes: ACAT1

13. Propionyl-CoA carboxylase, mitochondrial, EC 6.4.1.3
   ATP + Bicarbonate + Propanoyl-CoA => ADP + H+ + (S)-Methylmalonyl-CoA + Phosphate  (mitochondria)
   Genes: PCCA and PCCB
   Evidence: PMID 8188292, 3460076

14. Methylmalonyl-CoA decarboxylase, mitochondrial, EC 4.1.1.41
   H+ + (S)-Methylmalonyl-CoA => CO2 + Propanoyl-CoA  (mitochondria)
   Genes: MLYCD
   Evidence: PMID 12123667, 12955715

15. methylmalonyl-CoA epimerase/racemase, EC 5.1.99.1
   (R)-Methylmalonyl-CoA <=> (S)-Methylmalonyl-CoA  (mitochondria)
   Genes: MCEE
   Evidence: PMID 11481338

16. leucine transaminase, mitochondrial, EC 2.6.1.6
   2-Oxoglutarate + L-Leucine <=> 4-Methyl-2-oxopentanoate + L-Glutamate  (mitochondria)
   Genes: BCAT2
   Evidence: PMID 6933702, 9165094

17. _2-oxoisovalerate dehydrogenase (acylating; 4-methyl-2-oxopentaoate), mitochondrial, EC 1.2.1.25
   4-Methyl-2-oxopentanoate + Coenzyme A + Nicotinamide adenine dinucleotide => CO2 + Isovaleryl-CoA + Nicotinamide adenine dinucleotide - reduced  (mitochondria)
   Genes: (DBT) and (DLD) and (BCKDHB and BCKDHA) or (DBT) and (DLD) and (BCKDHB and BCKDHA)
   Evidence: PMID 1429740, 2914958

18. acyl-CoA dehydrogenase (isovaleryl-CoA), mitochondrial, EC 1.3.99.10
   Flavin adenine dinucleotide oxidized + Isovaleryl-CoA => 3-Methylbut-2-enoyl-CoA + Flavin adenine dinucleotide reduced  (mitochondria)
   Genes: IVD
   Evidence: PMID 9214289

19. methylcrotonoyl-CoA carboxylase, mitochondrial, EC 6.4.1.4
   3-Methylbut-2-enoyl-CoA + ATP + Bicarbonate <=> 3-Methylglutaconyl-CoA + ADP + H+ + Phosphate  (mitochondria)
   Genes: MCCC1 and MCCC2
   Evidence: PMID 11406611, 11181649

20. methylglutaconyl-CoA hydratase (reversible), mitochondrial, EC 4.2.1.18
   3-Methylglutaconyl-CoA + H2O <=> Hydroxymethylglutaryl-CoA  (mitochondria)
   Genes: AUH
   Evidence: PMID 12434311, 3082934

21. valine transaminase, mitochondiral, EC 2.6.1.42
   2-Oxoglutarate + L-Valine <=> 3-Methyl-2-oxobutanoate + L-Glutamate  (mitochondria)
   Genes: BCAT2
   Evidence: PMID 6933702, 9165094

22. _2-oxoisovalerate dehydrogenase (acylating; 3-methyl-2-oxobutanoate), mitochondrial, EC 1.2.1.25
   3-Methyl-2-oxobutanoate + Coenzyme A + Nicotinamide adenine dinucleotide => CO2 + Isobutyryl-CoA + Nicotinamide adenine dinucleotide - reduced  (mitochondria)
   Genes: (BCKDHB and BCKDHA) and (DLD) and (DBT) or (BCKDHB and BCKDHA) and (DLD) and (DBT)
   Evidence: PMID 1429740, 2914958

23. acyl-CoA dehydrogenase (isobutyryl-CoA), mitochondrial, EC 1.3.99.12
   Flavin adenine dinucleotide oxidized + Isobutyryl-CoA => 2-Methylprop-2-enoyl-CoA + Flavin adenine dinucleotide reduced  (mitochondria)
   Genes: (ACAD8) or (ACADM)
   Evidence: PMID 11013134

24. _3-hydroxyacyl-CoA dehydratase (3-hydroxyisobutyryl-CoA) (mitochondria), EC 4.2.1.17
   2-Methylprop-2-enoyl-CoA + H2O <=> (S)-3-Hydroxyisobutyryl-CoA  (mitochondria)
   Genes: (ECHS1) or (HADHA) and (HADHB)

25. _3-hydroxyisobutyryl-CoA hydrolase, mitochondrial, EC 3.1.2.4
   (S)-3-Hydroxyisobutyryl-CoA + H2O => 3-Hydroxy-2-methylpropanoate + Coenzyme A + H+  (mitochondria)
   Evidence: PMID 8824301

26. _3-hydroxyisobutyrate dehydrogenase, mitochondrial, EC 1.1.1.31
   3-Hydroxy-2-methylpropanoate + Nicotinamide adenine dinucleotide <=> 2-Methyl-3-oxopropanoate + H+ + Nicotinamide adenine dinucleotide - reduced  (mitochondria)
   Genes: HIBADH
   Evidence: PMID 7527207

27. methylmalonate-semialdehyde dehydrogenase, EC 1.2.1.27
   2-Methyl-3-oxopropanoate + Coenzyme A + Nicotinamide adenine dinucleotide => CO2 + Nicotinamide adenine dinucleotide - reduced + Propanoyl-CoA  (mitochondria)
   Genes: ALDH6A1
   Evidence: PMID 1527093, 10947204

28. malonate-semialdehyde dehydrogenase (acetylating), mitochondrial, EC 1.2.1.18
   2-Methyl-3-oxopropanoate + Coenzyme A + Nicotinamide adenine dinucleotide => H+ + (R)-Methylmalonyl-CoA + Nicotinamide adenine dinucleotide - reduced  (mitochondria)

29. methylmalonyl-CoA mutase, EC 5.4.99.2
   (R)-Methylmalonyl-CoA <=> Succinyl-CoA  (mitochondria)
   Genes: MMUT
   Evidence: PMID 8990001

30. _3-oxoacid CoA-transferase, EC 2.8.3.5
   Acetoacetate + Succinyl-CoA <=> Acetoacetyl-CoA + Succinate  (mitochondria)
   Genes: (OXCT2) or (OXCT1)
   Evidence: PMID 11756565, 10964512

Subsystem: Valine, Leucine, and Isoleucine Metabolism